Pathway: Metabolic pathways - Lingula anatina (part 5 of 12)
KEGG pathway lak01100
Organism: Lingula anatina (Eukaryotes > Animals > other Protostomes > Brachiopoda)
The steps and any description are KEGG's general ones. This genome's genes are matched to them by orthology.

Cholesterol biosynthesis, FPP => cholesterol (module M00101, partly present):
Step 5: Lanosterol <=> 4,4-Dimethyl-5alpha-cholesta-8,14,24-trien-3beta-ol. Lanosterol + 3 [Reduced NADPH---hemoprotein reductase] + 3 Oxygen <=> 4,4-Dimethyl-5alpha-cholesta-8,14,24-trien-3beta-ol + Formate + 3 [Oxidized NADPH---hemoprotein reductase] + 4 H2O (R05640, EC 1.14.14.154). Catalysed by sterol 14alpha-demethylase: 106174186, 106178983.
Step 6: 4,4-Dimethyl-5alpha-cholesta-8,14,24-trien-3beta-ol <=> 14-Demethyllanosterol. 14-Demethyllanosterol + NADP+ <=> 4,4-Dimethyl-5alpha-cholesta-8,14,24-trien-3beta-ol + NADPH + H+ (R05639, EC 1.3.1.70). Catalysed by Delta14-sterol reductase (lamin-B receptor): LOC106157959 (106157959), 106157960, LOC106169637 (106169637).
Step 7: 14-Demethyllanosterol <=> 4alpha-Methylzymosterol-4-carboxylate. 14-Demethyllanosterol + 6 Ferrocytochrome b5 + 3 Oxygen + 6 H+ <=> 4alpha-Methylzymosterol-4-carboxylate + 6 Ferricytochrome b5 + 4 H2O (R07509, EC 1.14.18.9). Catalysed by methylsterol monooxygenase: 106176186.
Step 8: 4alpha-Methylzymosterol-4-carboxylate <=> 3-Keto-4-methylzymosterol. 4alpha-Methylzymosterol-4-carboxylate + NADP+ <=> 3-Keto-4-methylzymosterol + NADPH + H+ + CO2 (R07494, EC 1.1.1.170). Catalysed by sterol-4alpha-carboxylate 3-dehydrogenase (decarboxylating): 106150518.
Step 9: 3-Keto-4-methylzymosterol <=> 4alpha-Methylzymosterol. 3-Keto-4-methylzymosterol + NADPH + H+ <=> 4alpha-Methylzymosterol + NADP+ (R07495, EC 1.1.1.270). Catalysed by 17beta-estradiol 17-dehydrogenase / 3beta-hydroxysteroid 3-dehydrogenase: 106150742.
Step 10: 4alpha-Methylzymosterol <=> 4alpha-Carboxy-5alpha-cholesta-8,24-dien-3beta-ol. 4alpha-Methylzymosterol + 6 Ferrocytochrome b5 + 3 Oxygen + 6 H+ <=> 4alpha-Carboxy-5alpha-cholesta-8,24-dien-3beta-ol + 6 Ferricytochrome b5 + 4 H2O (R12403, EC 1.14.18.9). Catalysed by methylsterol monooxygenase: 106176186.
Step 11: 4alpha-Carboxy-5alpha-cholesta-8,24-dien-3beta-ol <=> Zymosterone. 4alpha-Carboxy-5alpha-cholesta-8,24-dien-3beta-ol + NADP+ <=> Zymosterone + NADPH + H+ + CO2 (R12404, EC 1.1.1.170). Catalysed by sterol-4alpha-carboxylate 3-dehydrogenase (decarboxylating): 106150518.
Step 12: Zymosterone <=> Zymosterol. Zymosterone + NADPH + H+ <=> Zymosterol + NADP+ (R12405, EC 1.1.1.270). Catalysed by 17beta-estradiol 17-dehydrogenase / 3beta-hydroxysteroid 3-dehydrogenase: 106150742.
Step 13: Zymosterol <=> 5alpha-Cholest-8-en-3beta-ol. Zymosterol + NADPH + H+ <=> 5alpha-Cholest-8-en-3beta-ol + NADP+ (R07498, EC 1.3.1.72). Catalysed by Delta24-sterol reductase: 106176554.
Step 14: 5alpha-Cholest-8-en-3beta-ol <=> Lathosterol. Reaction R03353. No gene is listed for this step.
Step 15: Lathosterol <=> 7-Dehydrocholesterol. Lathosterol + 2 Ferrocytochrome b5 + Oxygen + 2 H+ <=> 7-Dehydrocholesterol + 2 Ferricytochrome b5 + 2 H2O (R07215, EC 1.14.19.20). Catalysed by Delta7-sterol 5-desaturase: 106161627, 106164082, 106173279.
Step 16: 7-Dehydrocholesterol <=> Cholesterol. Cholesterol + NAD+ <=> 7-Dehydrocholesterol + NADH + H+ (R01451, EC 1.3.1.21). Catalysed by 7-dehydrocholesterol reductase: 106169024. Alternatively: Cholesterol + NADP+ <=> 7-Dehydrocholesterol + NADPH + H+ (R01456, EC 1.3.1.21). Catalysed by 7-dehydrocholesterol reductase: 106169024.

O-glycan biosynthesis, mannose type (core M3) (module M00872, partly present):
Step 1: Dolichyl phosphate D-mannose + [Protein]-L-serine <=> (Man)1 (Ser/Thr)1. Dolichyl phosphate D-mannose + [Protein]-L-serine <=> Dolichyl phosphate + G13027 (R07620, EC 2.4.1.109). Catalysed by dolichyl-phosphate-mannose-protein mannosyltransferase: 106171919, 106180766.
Step 2: (Man)1 (Ser/Thr)1 <=> (GlcNAc)1 (Man)1 (Ser/Thr)1. UDP-N-acetyl-D-glucosamine + G13027 <=> UDP + G13087 (R11407, EC 2.4.1.312). Catalysed by protein O-mannose beta-1,4-N-acetylglucosaminyltransferase: 106153956.
Step 3: (GlcNAc)1 (Man)1 (Ser/Thr)1 <=> O-mannose core M3. Reaction R12292. No gene is listed for this step.
Step 4: O-mannose core M3 <=> Phospho-core M3. O-mannose core M3 + ATP <=> Phospho-core M3 + ADP (R12293, EC 2.7.1.183). Catalysed by glycoprotein-mannosyl O6-kinase: LOC106159752 (106159752), 106164523.
Step 5: New starting compound: CTP + D-Ribitol 5-phosphate <=> CDP-ribitol. CTP + D-Ribitol 5-phosphate <=> Diphosphate + CDP-ribitol (R02921, EC 2.7.7.40). Catalysed by D-ribitol-5-phosphate cytidylyltransferase: 106159193.
Step 6: CDP-ribitol + Phospho-core M3 <=> (GalNAc)1 (GlcNAc)1 (Man)1 (Rib-ol)1 (P)2 (Ser/Thr)1. Phospho-core M3 + CDP-ribitol <=> G13093 + CMP (R12294, EC 2.7.8.-). Catalysed by fukutin: 106156758.
Step 7: (GalNAc)1 (GlcNAc)1 (Man)1 (Rib-ol)1 (P)2 (Ser/Thr)1 <=> (GalNAc)1 (GlcNAc)1 (Man)1 (Rib-ol)2 (P)3 (Ser/Thr)1. G13093 + CDP-ribitol <=> G13094 + CMP (R12295, EC 2.7.8.-). Catalysed by fukutin-related protein: 106167318.
Step 8: (GalNAc)1 (GlcNAc)1 (Man)1 (Rib-ol)2 (P)3 (Ser/Thr)1 <=> (GalNAc)1 (GlcNAc)1 (Man)1 (Rib-ol)2 (Xyl)1 (P)3 (Ser/Thr)1. UDP-D-xylose + G13094 <=> UDP + G13095 (R12244, EC 2.4.2.61). Catalysed by alpha-dystroglycan beta1,4-xylosyltransferase: 106150449, 106167194.
Step 9: (GalNAc)1 (GlcNAc)1 (Man)1 (Rib-ol)2 (Xyl)1 (P)3 (Ser/Thr)1 <=> (GalNAc)1 (GlcA)1 (GlcNAc)1 (Man)1 (Rib-ol)2 (Xyl)1 (P)3 (Ser/Thr)1. G13095 + UDP-D-glucuronate <=> G13096 + UDP (R12296, EC 2.4.1.-). Catalysed by beta-1,4-glucuronyltransferase 1: 106155404.
Step 10: (GalNAc)1 (GlcA)1 (GlcNAc)1 (Man)1 (Rib-ol)2 (Xyl)1 (P)3 (Ser/Thr)1 <=> (GalNAc)1 (GlcA)1 (GlcNAc)1 (Man)1 (Rib-ol)2 (Xyl)2 (P)3 (Ser/Thr)1. G13096 + UDP-D-xylose <=> G13097 + UDP (R12297, EC 2.4.2.-). Catalysed by glycosyltransferase-like protein LARGE: 106163114, 106177422.
Step 11: (GalNAc)1 (GlcA)1 (GlcNAc)1 (Man)1 (Rib-ol)2 (Xyl)2 (P)3 (Ser/Thr)1 <=> (GalNAc)1 (GlcA)2 (GlcNAc)1 (Man)1 (Rib-ol)2 (Xyl)2 (P)3 (Ser/Thr)1. G13097 + UDP-D-glucuronate <=> G13098 + UDP (R12298, EC 2.4.1.-). Catalysed by glycosyltransferase-like protein LARGE: 106163114, 106177422.

GPI-anchor biosynthesis, core oligosaccharide (module M00065, partly present):
Step 1: 1-Phosphatidyl-D-myo-inositol <=> (GlcNAc)1 (Ino-P)1. UDP-N-acetyl-D-glucosamine + 1-Phosphatidyl-D-myo-inositol <=> UDP + G00143 (R05916, EC 2.4.1.198). Catalysed by phosphatidylinositol N-acetylglucosaminyltransferase subunit A: 106163491, 106169442; phosphatidylinositol N-acetylglucosaminyltransferase subunit H: 106176298; phosphatidylinositol N-acetylglucosaminyltransferase subunit C: 106152966; phosphatidylinositol N-acetylglucosaminyltransferase subunit Q: 106178743; phosphatidylinositol N-acetylglucosaminyltransferase subunit P: 106168140; dolichol phosphate-mannose biosynthesis regulatory protein: 106171706.
Step 2: (GlcNAc)1 (Ino-P)1 <=> (GlcN)1 (Ino-P)1. G00143 + H2O <=> G00144 + Acetate (R05917, EC 3.5.1.89). Catalysed by N-acetylglucosaminylphosphatidylinositol deacetylase: LOC106178096 (106178096).
Step 3: (GlcN)1 (Ino-P)1 <=> (GlcN)1 (Ino(acyl)-P)1. G00144 + Palmitoyl-CoA <=> G00145 + CoA (R05918, EC 2.3.-.-). Catalysed by glucosaminylphosphatidylinositol acyltransferase: 106171983.
Step 4: (GlcN)1 (Ino(acyl)-P)1 <=> (GlcN)1 (Ino(acyl)-P)1 (Man)1. Dolichyl phosphate D-mannose + G00145 <=> Dolichyl phosphate + G00146 (R05919, EC 2.4.1.-). Catalysed by GPI mannosyltransferase 1 subunit M: 106160505, 106181918; GPI mannosyltransferase 1 subunit X: 106165537.
Step 5: (GlcN)1 (Ino(acyl)-P)1 (Man)1 <=> (GlcN)1 (Ino(acyl)-P)1 (Man)2. G00146 + Dolichyl phosphate D-mannose <=> G13128 + Dolichyl phosphate (R12350, EC 2.4.1.-). Catalysed by GPI mannosyltransferase 2: 106169013.
Step 6: (GlcN)1 (Ino(acyl)-P)1 (Man)2 <=> (GlcN)1 (Ino(acyl)-P)1 (Man)2 (EtN)1 (P)1. G13128 + Phosphatidylethanolamine <=> G00148 + 1,2-Diacyl-sn-glycerol (R12351, EC 2.7.-.-). Catalysed by GPI ethanolamine phosphate transferase 1: 106151506, 106155366.
Step 7: (GlcN)1 (Ino(acyl)-P)1 (Man)2 (EtN)1 (P)1 <=> (GlcN)1 (Ino(acyl)-P)1 (Man)3 (EtN)1 (P)1. Dolichyl phosphate D-mannose + G00148 <=> Dolichyl phosphate + G00149 (R05922, EC 2.4.1.-). Catalysed by GPI mannosyltransferase 3: 106163608, 106171182.
Step 8: (GlcN)1 (Ino(acyl)-P)1 (Man)3 (EtN)1 (P)1 <=> (GlcN)1 (Ino(acyl)-P)1 (Man)3 (EtN)2 (P)2. Phosphatidylethanolamine + G00149 <=> 1,2-Diacyl-sn-glycerol + G13044 (R08107, EC 2.7.-.-). Catalysed by GPI ethanolamine phosphate transferase 2/3 subunit F: LOC106156061 (106156061); GPI ethanolamine phosphate transferase 3 subunit O: 106168540.
Step 9: (GlcN)1 (Ino(acyl)-P)1 (Man)3 (EtN)2 (P)2 <=> (GlcN)1 (Ino(acyl)-P)1 (Man)3 (EtN)3 (P)3. Phosphatidylethanolamine + G13044 <=> 1,2-Diacyl-sn-glycerol + G13152 (R12702, EC 2.7.-.-). Catalysed by GPI ethanolamine phosphate transferase 2/3 subunit F: LOC106156061; ethanolamine phosphate transferase 2 subunit G: 106170004, 106178873.

Photorespiration (module M00532, partly present):
Step 1: D-Ribulose 1,5-bisphosphate <=> 2-Phosphoglycolate + 3-Phospho-D-glycerate. Reaction R03140. No gene is listed for this step.
Step 2: 2-Phosphoglycolate <=> Glycolate. 2-Phosphoglycolate + H2O <=> Glycolate + Orthophosphate (R01334, EC 3.1.3.18). Catalysed by phosphoglycolate phosphatase: 106167244, 106181573.
Step 3: Glycolate + Oxygen <=> Glyoxylate + Hydrogen peroxide (R00475, EC 1.1.3.15). Catalysed by (S)-2-hydroxy-acid oxidase: 106151897, 106151924, 106159239, 106159332, 106159333, 106159960, 106165187, 106167335, 106167336, 106176309, 106176310, 106178974.
Step 4: Hydrogen peroxide => Oxygen. 2 Hydrogen peroxide <=> Oxygen + 2 H2O (R00009, EC 1.11.1.6). Catalysed by catalase: 106176224.
Step 5: From the product of step 3: Glyoxylate + L-Glutamate <=> 2-Oxoglutarate + Glycine. Glycine + 2-Oxoglutarate <=> Glyoxylate + L-Glutamate (R00372, EC 2.6.1.44). Catalysed by alanine-glyoxylate transaminase / (R)-3-amino-2-methylpropionate-pyruvate transaminase: 106163654; alanine-glyoxylate transaminase / serine-glyoxylate transaminase / serine-pyruvate transaminase: 106162811, 106178363.
Alternative to step 5: Glyoxylate <=> Glycine. L-Alanine + Glyoxylate <=> Pyruvate + Glycine (R00369, EC 2.6.1.44). Catalysed by alanine-glyoxylate transaminase / (R)-3-amino-2-methylpropionate-pyruvate transaminase: 106163654; alanine-glyoxylate transaminase / serine-glyoxylate transaminase / serine-pyruvate transaminase: 106162811, 106178363.
Step 6: Glycine <=> L-Serine. Reaction R00945 (106152198, 106155097), as in step 1 of module M00141.
Step 7: L-Serine + Glyoxylate <=> Hydroxypyruvate + Glycine (R00588, EC 2.6.1.45). Catalysed by alanine-glyoxylate transaminase / serine-glyoxylate transaminase / serine-pyruvate transaminase: 106162811, 106178363.
Step 8: Hydroxypyruvate <=> D-Glycerate. D-Glycerate + NAD+ <=> Hydroxypyruvate + NADH + H+ (R01388, EC 1.1.1.81). Catalysed by glyoxylate/hydroxypyruvate reductase: LOC106162927 (106162927), 106172632. Alternatively: D-Glycerate + NADP+ <=> Hydroxypyruvate + NADPH + H+ (R01392, EC 1.1.1.79, 1.1.1.81). Catalysed by glyoxylate/hydroxypyruvate reductase: LOC106162927, 106172632.
Step 9: D-Glycerate <=> 3-Phospho-D-glycerate. Reaction R01514. No gene is listed for this step.
Step 10: From the product of step 7: Glycine <=> Ammonia. Reaction R01221 (106164590, 106168499, 106179947, 106181444, LOC106166562, 106152400, 106159439), as in step 4 of module M00621.

Tetrahydrofolate biosynthesis, GTP => THF (module M00126, partly present):
Step 1: GTP <=> Formamidopyrimidine nucleoside triphosphate. Reaction R00428 (106171897), as in step 1 of module M00842.
Step 2: Formamidopyrimidine nucleoside triphosphate <=> 2,5-Diaminopyrimidine nucleoside triphosphate. Reaction R05046 (106171897), as in step 2 of module M00842.
Step 3: 2,5-Diaminopyrimidine nucleoside triphosphate <=> 2,5-Diamino-6-(5'-triphosphoryl-3',4'-trihydroxy-2'-oxopentyl)-amino-4-oxopyrimidine. Reaction R05048 (106171897), as in step 3 of module M00842.
Step 4: 2,5-Diamino-6-(5'-triphosphoryl-3',4'-trihydroxy-2'-oxopentyl)-amino-4-oxopyrimidine <=> 7,8-Dihydroneopterin 3'-triphosphate. Reaction R04639 (106171897), as in step 4 of module M00842.
Step 5: 7,8-Dihydroneopterin 3'-triphosphate <=> Dihydroneopterin phosphate. Reaction R04638. No gene is listed for this step.
Step 6: Dihydroneopterin phosphate <=> 7,8-Dihydroneopterin. Reaction R04621. No gene is listed for this step.
Alternative to steps 5-6: 7,8-Dihydroneopterin 3'-triphosphate <=> 7,8-Dihydroneopterin. 7,8-Dihydroneopterin 3'-triphosphate + 3 H2O <=> 7,8-Dihydroneopterin + 3 Orthophosphate (R04620, EC 3.1.3.1). Catalysed by alkaline phosphatase: 106171546, 106173620.
Step 7: 7,8-Dihydroneopterin <=> 6-(Hydroxymethyl)-7,8-dihydropterin. Reaction R03504. No gene is listed for this step.
Step 8: 6-(Hydroxymethyl)-7,8-dihydropterin <=> 6-Hydroxymethyl-7,8-dihydropterin diphosphate. Reaction R03503. No gene is listed for this step.
Step 9: From the product of step 7: 6-(Hydroxymethyl)-7,8-dihydropterin <=> Dihydropteroate. Reaction R03066. No gene is listed for this step.
Step 10: From the product of step 8: 6-Hydroxymethyl-7,8-dihydropterin diphosphate <=> Dihydropteroate. Reaction R03067. No gene is listed for this step.
Step 11: Dihydropteroate <=> Dihydrofolate. ATP + Dihydropteroate + L-Glutamate <=> ADP + Orthophosphate + Dihydrofolate (R02237, EC 6.3.2.17). Catalysed by folylpolyglutamate synthase: 106162798.
Step 12: Dihydrofolate <=> Tetrahydrofolate. Tetrahydrofolate + NAD+ <=> Dihydrofolate + NADH + H+ (R00936, EC 1.5.1.3). Catalysed by dihydrofolate reductase: 106156435, 106156436, 106169117, 106173214. Alternatively: Tetrahydrofolate + NADP+ <=> Dihydrofolate + NADPH + H+ (R00939, EC 1.5.1.3). Catalysed by dihydrofolate reductase: 106156435, 106156436, 106169117, 106173214.

Glucuronate pathway (uronate pathway) (module M00014, partly present):
Step 1: UDP-glucose <=> UDP-glucuronate. UDP-glucose + H2O + 2 NAD+ <=> UDP-glucuronate + 2 NADH + 2 H+ (R00286, EC 1.1.1.22). Catalysed by UDPglucose 6-dehydrogenase: 106179538.
Step 2: UDP-glucuronate <=> beta-D-Glucuronoside. UDP-glucuronate + ROH <=> UDP + beta-D-Glucuronoside (R01383, EC 2.4.1.17). Catalysed by glucuronosyltransferase: 106150670, 106150700, 106150989, 106150998, 106151201, 106151781, 106151782, 106151783, 106151791, 106151896, 106152404, 106152836, 106153141, 106154024, 106154227, 106156813, 106157944, 106157961, 106160315, 106161020, 106162969, 106166871, 106166874, 106167392, 106169928, 106169930, 106169941, 106169943, 106171944, 106173502, 106173547, 106175218, 106175391, 106175799, 106175800, 106175801, 106175802, 106175807, 106175808, 106175810, 106176168, 106176169, 106179726, 106179741, 112042580.
Step 3: beta-D-Glucuronoside <=> D-Glucuronate. H2O + beta-D-Glucuronoside <=> D-Glucuronate + Alcohol (R01478, EC 3.2.1.31). Catalysed by beta-glucuronidase: 106179968, 106180000, 106180001.
Step 4: D-Glucuronate <=> L-Gulonate. Reaction R01481. No gene is listed for this step.
Step 5: L-Gulonate <=> 3-Dehydro-L-gulonate. L-Gulonate + NAD+ <=> 3-Dehydro-L-gulonate + NADH + H+ (R02640, EC 1.1.1.45). Catalysed by L-gulonate 3-dehydrogenase: 106152168, 106168383.
Step 6: 3-Dehydro-L-gulonate <=> L-Xylulose. 3-Dehydro-L-gulonate <=> L-Xylulose + CO2 (R01905, EC 4.1.1.34). Catalysed by dehydro-L-gulonate decarboxylase: 106170181.
Step 7: L-Xylulose <=> Xylitol. Xylitol + NADP+ <=> L-Xylulose + NADPH + H+ (R01904, EC 1.1.1.10). Catalysed by L-xylulose reductase: 106158919, 106172321.
Step 8: Xylitol <=> D-Xylulose. Xylitol + NAD+ <=> D-Xylulose + NADH + H+ (R01896, EC 1.1.1.14). Catalysed by L-iditol 2-dehydrogenase: 106151117, 106154286, 106154291, 106156292, 106156323, 106162605, 106166968, 106175119, 106176175, 106179884.
Step 9: D-Xylulose <=> D-Xylulose 5-phosphate. ATP + D-Xylulose <=> ADP + D-Xylulose 5-phosphate (R01639, EC 2.7.1.17). Catalysed by xylulokinase: 106166284, 106170368.

N-glycan biosynthesis, complex type (module M00075, partly present):
Step 1: (GlcNAc)3 (Man)5 (Asn)1 <=> (GlcNAc)3 (Man)3 (Asn)1. G00013 + 2 H2O <=> G00014 + 2 alpha-D-Mannose (R05984, EC 3.2.1.114). Catalysed by alpha-mannosidase II: 106153188, 106156030, 106166353, 106176305.
Step 2: (GlcNAc)3 (Man)3 (Asn)1 <=> (GlcNAc)4 (Man)3 (Asn)1. UDP-N-acetyl-D-glucosamine + G00014 <=> UDP + G00015 (R05985, EC 2.4.1.143). Catalysed by alpha-1,6-mannosyl-glycoprotein beta-1,2-N-acetylglucosaminyltransferase: 106168558.
Step 3: (GlcNAc)4 (Man)3 (Asn)1 <=> (GlcNAc)5 (Man)3 (Asn)1. UDP-N-acetyl-D-glucosamine + G00015 <=> UDP + G00019 (R05986, EC 2.4.1.144). Catalysed by beta-1,4-mannosyl-glycoprotein beta-1,4-N-acetylglucosaminyltransferase: 106156444, 106160705, 106180254.
Step 4: From the product of step 2: (GlcNAc)4 (Man)3 (Asn)1 <=> (GlcNAc)5 (Man)3 (Asn)1. UDP-N-acetyl-D-glucosamine + G00015 <=> UDP + G00020 (R05987, EC 2.4.1.145). Catalysed by alpha-1,3-mannosylglycoprotein beta-1,4-N-acetylglucosaminyltransferase A/B: 106152127, 106167967, 106175596, 106176763, 112041416.
Step 5: (GlcNAc)5 (Man)3 (Asn)1 <=> (GlcNAc)6 (Man)3 (Asn)1. UDP-N-acetyl-D-glucosamine + G00020 <=> UDP + G00021 (R05991, EC 2.4.1.155). Catalysed by alpha-1,3(6)-mannosylglycoprotein beta-1,6-N-acetyl-glucosaminyltransferase: 106160238, 106160396, 106171734, 106172929, 106177233, 106181457.
Step 6: (GlcNAc)6 (Man)3 (Asn)1 <=> (GlcNAc)7 (Man)3 (Asn)1. UDP-N-acetyl-D-glucosamine + G00021 <=> UDP + G00022 (R05992, EC 2.4.1.201). Catalysed by alpha-1,3-mannosylglycoprotein beta-1,4-N-acetylglucosaminyltransferase C: 106152265, 106160495, 106164659, 106172365, 106172639, 106174249, 106176399.
Step 7: From the product of step 2: (GlcNAc)4 (Man)3 (Asn)1 <=> Core fucose. GDP-L-fucose + G00015 <=> GDP + Core fucose (R05988, EC 2.4.1.68). Catalysed by glycoprotein 6-alpha-L-fucosyltransferase: 106156327, 106163886, 106181991.
Step 8: Core fucose <=> (Gal)2 (GlcNAc)4 (LFuc)1 (Man)3 (Asn)1. 2 UDP-D-galactose + Core fucose <=> 2 UDP + G00017 (R05989, EC 2.4.1.38). Catalysed by beta-1,4-galactosyltransferase 2: 106153491, 106159675, 106164999, 106177178.
Step 9: (Gal)2 (GlcNAc)4 (LFuc)1 (Man)3 (Asn)1 <=> DS 3. Reaction R05990. No gene is listed for this step.

Methionine salvage pathway (module M00034, partly present):
Step 1: L-Methionine <=> S-Adenosyl-L-methionine. Reaction R00177 (106158552, 106160641, 106166473), as in step 1 of module M00035.
Step 2: S-Adenosyl-L-methionine <=> S-Adenosylmethioninamine. S-Adenosyl-L-methionine + H+ <=> S-Adenosylmethioninamine + CO2 (R00178, EC 4.1.1.50). Catalysed by S-adenosylmethionine decarboxylase: 106152106.
Step 3: S-Adenosylmethioninamine <=> 5'-Methylthioadenosine. S-Adenosylmethioninamine + Putrescine <=> 5'-Methylthioadenosine + Spermidine (R01920, EC 2.5.1.16). Catalysed by spermidine synthase: 106161229.
Step 4: 5'-Methylthioadenosine <=> 5-Methylthio-D-ribose. Reaction R01401. No gene is listed for this step.
Step 5: 5-Methylthio-D-ribose <=> S-Methyl-5-thio-D-ribose 1-phosphate. ATP + 5-Methylthio-D-ribose <=> ADP + S-Methyl-5-thio-D-ribose 1-phosphate (R04143, EC 2.7.1.100). Catalysed by 5-methylthioribose kinase: 106169969, 106180084.
Alternative to steps 4-5: 5'-Methylthioadenosine <=> S-Methyl-5-thio-D-ribose 1-phosphate. 5'-Methylthioadenosine + Orthophosphate <=> Adenine + S-Methyl-5-thio-D-ribose 1-phosphate (R01402, EC 2.4.2.28). Catalysed by 5'-methylthioadenosine phosphorylase: 106165023, 106171009.
Step 6: S-Methyl-5-thio-D-ribose 1-phosphate <=> S-Methyl-5-thio-D-ribulose 1-phosphate. Reaction R04420. No gene is listed for this step.
Step 7: S-Methyl-5-thio-D-ribulose 1-phosphate <=> 2,3-Diketo-5-methylthiopentyl-1-phosphate. Reaction R07392. No gene is listed for this step.
Step 8: 2,3-Diketo-5-methylthiopentyl-1-phosphate <=> 2-Hydroxy-3-keto-5-methylthiopentenyl-1-phosphate. Reaction R07393. No gene is listed for this step.
Step 9: 2-Hydroxy-3-keto-5-methylthiopentenyl-1-phosphate <=> 1,2-Dihydroxy-5-(methylthio)pent-1-en-3-one. Reaction R07394. No gene is listed for this step.
Step 10: 1,2-Dihydroxy-5-(methylthio)pent-1-en-3-one <=> 4-Methylthio-2-oxobutanoic acid. 1,2-Dihydroxy-5-(methylthio)pent-1-en-3-one + Oxygen <=> 4-Methylthio-2-oxobutanoic acid + Formate (R07364, EC 1.13.11.54). Catalysed by 1,2-dihydroxy-3-keto-5-methylthiopentene dioxygenase: 106152669, 106159202, 106161531, 106178379.
Step 11: 4-Methylthio-2-oxobutanoic acid <=> L-Methionine. 4-Methylthio-2-oxobutanoic acid + L-Glutamate <=> L-Methionine + 2-Oxoglutarate (R07396, EC 2.6.1.5). Catalysed by tyrosine aminotransferase: 106160540.

Ascorbate biosynthesis, animals, glucose-1P => ascorbate (module M00129, partly present):
Step 1: D-Glucose 1-phosphate <=> UDP-glucose. Reaction R00289 (106172757), as in step 3 of module M00549.
Step 2: UDP-glucose <=> UDP-glucuronate. Reaction R00286 (106179538), as in step 1 of module M00014.
Step 3: UDP-glucuronate <=> beta-D-Glucuronoside. Reaction R01383 (106150670, 106150700, 106150989, 106150998, 106151201, 106151781, 106151782, 106151783, 106151791, 106151896, 106152404, 106152836, 106153141, 106154024, 106154227, 106156813, 106157944, 106157961, 106160315, 106161020, 106162969, 106166871, 106166874, 106167392, 106169928, 106169930, 106169941, 106169943, 106171944, 106173502, 106173547, 106175218, 106175391, 106175799, 106175800, 106175801, 106175802, 106175807, 106175808, 106175810, 106176168, 106176169, 106179726, 106179741, 112042580), as in step 2 of module M00014.
Step 4: beta-D-Glucuronoside <=> D-Glucuronate. Reaction R01478 (106179968, 106180000, 106180001), as in step 3 of module M00014.
Step 5: D-Glucuronate <=> L-Gulonate. Reaction R01481. No gene is listed for this step.
Step 6: L-Gulonate <=> L-Gulono-1,4-lactone. L-Gulono-1,4-lactone + H2O <=> L-Gulonate (R02933, EC 3.1.1.17). Catalysed by gluconolactonase: LOC106165631 (106165631), LOC106181504 (106181504).
Step 7: L-Gulono-1,4-lactone => Ascorbate. L-Gulono-1,4-lactone + Oxygen <=> L-xylo-Hexulonolactone + Hydrogen peroxide (R03184, EC 1.1.3.8). Catalysed by L-gulonolactone oxidase: 106161198. Then: Ascorbate <=> L-xylo-Hexulonolactone (R00647). Non-enzymatic. Alternatively: L-Gulono-1,4-lactone + Oxygen <=> Ascorbate + Hydrogen peroxide (R10053, EC 1.1.3.8). Catalysed by L-gulonolactone oxidase: 106161198.

De novo pyrimidine biosynthesis, glutamine (+ PRPP) => UMP (module M00051, partly present):
Step 1: L-Glutamine <=> Carbamoyl phosphate. 2 ATP + L-Glutamine + HCO3- + H2O <=> 2 ADP + Orthophosphate + L-Glutamate + Carbamoyl phosphate (R00575, EC 6.3.5.5). Catalysed by carbamoyl-phosphate synthase / aspartate carbamoyltransferase / dihydroorotase: 106170881, 106173663.
Step 2: Carbamoyl phosphate <=> N-Carbamoyl-L-aspartate. Carbamoyl phosphate + L-Aspartate <=> Orthophosphate + N-Carbamoyl-L-aspartate (R01397, EC 2.1.3.2). Catalysed by carbamoyl-phosphate synthase / aspartate carbamoyltransferase / dihydroorotase: 106170881, 106173663.
Step 3: N-Carbamoyl-L-aspartate <=> (S)-Dihydroorotate. (S)-Dihydroorotate + H2O <=> N-Carbamoyl-L-aspartate (R01993, EC 3.5.2.3). Catalysed by carbamoyl-phosphate synthase / aspartate carbamoyltransferase / dihydroorotase: 106170881, 106173663.
Step 4: (S)-Dihydroorotate <=> Orotate. (S)-Dihydroorotate + Quinone <=> Orotate + Hydroquinone (R01868, EC 1.3.5.2). Catalysed by dihydroorotate dehydrogenase: 106162220, 106167143.
Step 5: Orotate + 5-Phospho-alpha-D-ribose 1-diphosphate <=> Orotidine 5'-phosphate. Orotidine 5'-phosphate + Diphosphate <=> Orotate + 5-Phospho-alpha-D-ribose 1-diphosphate (R01870, EC 2.4.2.10). Catalysed by uridine monophosphate synthetase: 106151015, 106153263.
Step 6: Orotidine 5'-phosphate <=> UMP. Orotidine 5'-phosphate <=> UMP + CO2 (R00965, EC 4.1.1.23). Catalysed by uridine monophosphate synthetase: 106151015, 106153263.

Malonate semialdehyde pathway, propanoyl-CoA => acetyl-CoA (module M00013, partly present):
Step 1: Propanoyl-CoA <=> Propenoyl-CoA. Electron-transferring flavoprotein + Propanoyl-CoA <=> Reduced electron-transferring flavoprotein + Propenoyl-CoA (R04432, EC 1.3.8.1). Catalysed by butyryl-CoA dehydrogenase: 106156920. Alternatively: Propanoyl-CoA + Oxygen <=> Propenoyl-CoA + Hydrogen peroxide (R12356, EC 1.3.3.6). Catalysed by acyl-CoA oxidase: LOC106151314, LOC106151870, LOC106151942, LOC106167248, 106175852, 106175937, LOC106181438.
Step 2: Propenoyl-CoA <=> 3-Hydroxypropionyl-CoA. 3-Hydroxypropionyl-CoA <=> Propenoyl-CoA + H2O (R03045, EC 4.2.1.17, 4.2.1.-). Catalysed by enoyl-CoA hydratase: 106169615; enoyl-CoA hydratase / 3-hydroxyacyl-CoA dehydrogenase / 3,2-trans-enoyl-CoA isomerase: 106165251; enoyl-CoA hydratase / long-chain 3-hydroxyacyl-CoA dehydrogenase: 106173898; multifunctional beta-oxidation protein: LOC106168533 (106168533), LOC106182030 (106182030).
Step 3: 3-Hydroxypropionyl-CoA <=> 3-Hydroxypropanoate. 3-Hydroxypropanoate + CoA <=> 3-Hydroxypropionyl-CoA + H2O (R03158, EC 3.1.2.4). Catalysed by 3-hydroxyisobutyryl-CoA hydrolase: 106158665.
Step 4: 3-Hydroxypropanoate <=> 3-Oxopropanoate. Reaction R01608. No gene is listed for this step.
Step 5: 3-Oxopropanoate <=> Acetyl-CoA. 3-Oxopropanoate + CoA + NAD+ <=> Acetyl-CoA + CO2 + NADH + H+ (R00705, EC 1.2.1.18, 1.2.1.27). Catalysed by malonate-semialdehyde dehydrogenase (acetylating) / methylmalonate-semialdehyde dehydrogenase: 106157712. Alternatively: 3-Oxopropanoate + CoA + NADP+ <=> Acetyl-CoA + CO2 + NADPH + H+ (R00706, EC 1.2.1.18). Catalysed by malonate-semialdehyde dehydrogenase (acetylating) / methylmalonate-semialdehyde dehydrogenase: 106157712.

Heme biosynthesis, bacteria, glutamyl-tRNA => coproporphyrin III => heme (module M00926, partly present):
Step 1: L-Glutamyl-tRNA(Glu) <=> (S)-4-Amino-5-oxopentanoate. Reaction R04109. No gene is listed for this step.
Step 2: (S)-4-Amino-5-oxopentanoate <=> 5-Aminolevulinate. Reaction R02272. No gene is listed for this step.
Step 3: 5-Aminolevulinate <=> Porphobilinogen. Reaction R00036 (106177545), as in step 2 of module M00868.
Step 4: Porphobilinogen <=> Hydroxymethylbilane. Reaction R00084 (106162003), as in step 3 of module M00868.
Step 5: Hydroxymethylbilane <=> Uroporphyrinogen III. Reaction R03165 (106177573), as in step 4 of module M00868.
Step 6: Uroporphyrinogen III <=> Coproporphyrinogen III. Reaction R03197 (106168516, 106178129), as in step 5 of module M00868.
Step 7: Coproporphyrinogen III <=> Coproporphyrin III. Coproporphyrinogen III + 3 Oxygen <=> Coproporphyrin III + 3 Hydrogen peroxide (R04178, EC 1.3.3.15). Catalysed by protoporphyrinogen/coproporphyrinogen III oxidase: 106178018.
Step 8: Coproporphyrin III <=> Fe-coproporphyrin III. Fe-coproporphyrin III + 2 H+ <=> Coproporphyrin III + Fe2+ (R11329, EC 4.99.1.9). Catalysed by protoporphyrin/coproporphyrin ferrochelatase: 106152172.
Step 9: Fe-coproporphyrin III <=> Heme. Reaction R11522. No gene is listed for this step.

O-glycan biosynthesis, mucin type core (module M00056, partly present):
Step 1: [Protein]-L-serine + UDP-N-acetyl-D-galactosamine <=> Tn antigen. UDP-N-acetyl-D-galactosamine + [Protein]-L-serine <=> UDP + Tn antigen (R05907, EC 2.4.1.41). Catalysed by polypeptide N-acetylgalactosaminyltransferase: 106151819, 106152609, 106153025, 106154110, 106154403, 106163295, 106166068, 106167090, 106167176, 106174572, 106176678, 106177509, 106177832, 106180079, 106180258.
Step 2: Tn antigen <=> Thomsen-Friedenreich antigen. UDP-D-galactose + Tn antigen <=> UDP + Thomsen-Friedenreich antigen (R05908, EC 2.4.1.122). Catalysed by glycoprotein-N-acetylgalactosamine 3-beta-galactosyltransferase: 106153368, 106153369, 106163683, 106165610, 106167012, 106170132, 106175171, 106175172, 106178989, 106180109, 106181850, 112042278.
Step 3: Thomsen-Friedenreich antigen <=> (Gal)1 (GalNAc)1 (GlcNAc)1 (Ser/Thr)1. UDP-N-acetyl-D-glucosamine + Thomsen-Friedenreich antigen <=> UDP + G00025 (R05912, EC 2.4.1.102). Catalysed by beta-1,3-galactosyl-O-glycosyl-glycoprotein beta-1,6-N-acetylglucosaminyltransferase: 106150782, 106155088, 106155707, 106155709, 106174181, 106181126; N-acetylglucosaminyltransferase 3, mucin type: LOC106173735 (106173735).
Step 4: From the product of step 1: Tn antigen <=> (GalNAc)1 (GlcNAc)1 (Ser/Thr)1. Reaction R05909. No gene is listed for this step.
Step 5: (GalNAc)1 (GlcNAc)1 (Ser/Thr)1 <=> (GalNAc)1 (GlcNAc)2 (Ser/Thr)1. UDP-N-acetyl-D-glucosamine + G00028 <=> UDP + G00029 (R05915, EC 2.4.1.148). Catalysed by N-acetylglucosaminyltransferase 3, mucin type: LOC106173735.
Step 6: From the product of step 1: Tn antigen <=> (GalNAc)1 (GlcNAc)1 (Ser/Thr)1. UDP-N-acetyl-D-glucosamine + Tn antigen <=> UDP + G00031 (R05910, EC 2.4.1.102). Catalysed by beta-1,3-galactosyl-O-glycosyl-glycoprotein beta-1,6-N-acetylglucosaminyltransferase: 106150782, 106155088, 106155707, 106155709, 106174181, 106181126.

NAD biosynthesis, aspartate => quinolinate => NAD (module M00115, partly present):
Step 1: L-Aspartate <=> Iminoaspartate. L-Aspartate + NAD+ <=> Iminoaspartate + NADH + H+ (R07410, EC 1.4.1.21). Catalysed by aspartate dehydrogenase: 106178052, 106178148. Alternatively: L-Aspartate + NADP+ <=> Iminoaspartate + NADPH + H+ (R07407, EC 1.4.1.21). Catalysed by aspartate dehydrogenase: 106178052, 106178148.
Step 2: Iminoaspartate <=> Quinolinate. Reaction R04292. No gene is listed for this step.
Step 3: Quinolinate <=> Nicotinate D-ribonucleotide. Reaction R03348 (106165033), as in step 7 of module M00912.
Step 4: Nicotinate D-ribonucleotide <=> Deamino-NAD+. Reaction R03005 (106168766), as in step 8 of module M00912.
Step 5: Deamino-NAD+ <=> NAD+. Reaction R00257 (LOC106160343, LOC106177274), as in step 9 of module M00912.
